One subsystem of AGORA2 Lactobacillus lindneri TMW 1 2007, a genome-scale metabolic model of Lactobacillus lindneri TMW 1 2007, version 2.01: 7 reactions and 2 genes.
Reactions are grouped by the subsystem they have in other AGORA2 strains.

1. geranylgeranyltransferase, EC 2.5.1.32
   2 2-trans,6-trans,10-trans-geranylgeranyl diphosphate(3-) ⇌ Prephytoene diphosphate + Diphosphate  (cytoplasm)
   Genes: BGL34_RS06875

2. geranylgeranyltransferase, EC 2.5.1.32
   Prephytoene diphosphate ⇌ Phytoene + Diphosphate  (cytoplasm)
   Genes: BGL34_RS06875

3. geranylgeranyltransferase, EC 2.5.1.32
   Prephytoene diphosphate ⇌ 15-cis-Phytoene + Diphosphate  (cytoplasm)
   Genes: BGL34_RS06875

4. geranylgeranyltranstransferase, EC 2.5.1.81
   2-trans,6-trans,10-trans-geranylgeranyl diphosphate(3-) + Isopentenyl diphosphate → all-trans-Pentaprenyl diphosphate + Diphosphate  (cytoplasm)
   Genes: BGL34_RS00095

5. trans-pentaprenyltranstransferase, EC 2.5.1.90
   Isopentenyl diphosphate + all-trans-Pentaprenyl diphosphate → all-trans-Hexaprenyl diphosphate + Diphosphate  (cytoplasm)
   Genes: BGL34_RS00095

6. trans-hexaprenyltranstransferase, EC 2.5.1.30
   all-trans-Hexaprenyl diphosphate + Isopentenyl diphosphate → all-trans-Heptaprenyl diphosphate + Diphosphate  (cytoplasm)
   Genes: unknown gene and BGL34_RS00095

7. all-trans-Heptaprenyltransferase, EC 2.5.1.90
   all-trans-Heptaprenyl diphosphate + Isopentenyl diphosphate → all-trans-Octaprenyl diphosphate + Diphosphate  (cytoplasm)

Subsystem: Terpenoid backbone biosynthesis